One subsystem of AGORA2 Brachyspira pilosicoli P43 6 78, a genome-scale metabolic model of Brachyspira pilosicoli P43 6 78, version 2.01: 34 reactions and 20 genes.

1. (R)-2,3-Dihydroxy-3-methylpentanoate:NADP+ oxidoreductase, EC 1.1.1.86
   (R)-2,3-Dihydroxy-3-methylpentanoate + NADP+ <-> (R)-3-Hydroxy-3-methyl-2-oxopentanoate + H+ + NADPH  (cytosol)
   Genes: (WP_015274006.1 or BPP43_RS01990) or (BPP43_RS01990 or WP_015274006.1)

2. (S)-2-Aceto-2-hydroxybutanoate isomerase, EC 1.1.1.86, 5.4.99.3
   (S)-2-Aceto-2-hydroxybutanoate <-> (R)-3-Hydroxy-3-methyl-2-oxopentanoate  (cytosol)
   Genes: (BPP43_RS01990 or WP_015274006.1) or (WP_015274006.1 or BPP43_RS01990)

3. acyl-CoA dehydrogenase (Isobutiryl-CoA), EC 1.3.8.1
   2 isobutyryl-CoA(4-) + O2 -> 2 2-Methylprop-2-enoyl-CoA + 2 H2O  (cytosol)
   Genes: BPP43_RS09255

4. dihydroxy-acid dehydratase (2,3-dihydroxy-3-methylbutanoate), EC 4.2.1.9
   (R)-2,3-Dihydroxy-3-methylbutanoate -> 3-methyl-2-oxobutanoate + H2O  (cytosol)
   Genes: WP_013243464.1 or BPP43_RS00460

5. 3-Methyl-2-oxobutanoate:lipoamide oxidoreductase(decarboxylating and acceptor-2-methylpropanoylating), EC 1.2.4.4
   3-methyl-2-oxobutanoate + H+ + lipoamide <-> S-(2-Methylpropanoyl)-dihydrolipoamide + CO2  (cytosol)
   Genes: WP_013243887.1

6. LPAMMPT, EC 1.2.4.4
   2-Methyl-1-hydroxypropyl-TPP + lipoamide <-> S-(2-Methylpropanoyl)-dihydrolipoamide + Thiamine diphosphate  (cytosol)
   Genes: WP_013243887.1

7. Branched-chain alpha-keto acid dehydrogenase, E1 component, beta subunit (EC 1.2.4.4)
   3-methyl-2-oxobutanoate + H+ + Thiamine diphosphate -> 2-Methyl-1-hydroxypropyl-TPP + CO2  (cytosol)
   Genes: WP_013243887.1

8. 3 methyl 2 oxopentanoate decarboxylase, EC 1.2.4.4
   3-methyl-2-oxopentanoate + H+ + Thiamine diphosphate -> 2-Methyl-1-hydroxybutyl-TPP + CO2  (cytosol)
   Genes: WP_013243887.1

9. LPAMMBT2, EC 1.2.4.4
   2-Methyl-1-hydroxybutyl-TPP + lipoamide <-> S-(2-Methylbutanoyl)-dihydrolipoamide + Thiamine diphosphate  (cytosol)
   Genes: WP_013243887.1

10. (S)-3-Methyl-2-oxopentanoate:lipoamide oxidoreductase(decarboxylating and acceptor-2-methylpropanoylating)
   3-methyl-2-oxopentanoate + H+ + lipoamide <-> S-(2-Methylbutanoyl)-dihydrolipoamide + CO2  (cytosol)
   Genes: WP_013243887.1

11. 4-methyl-2-oxopentanoate decarboxylase, EC 1.2.4.4
   4-methyl-2-oxopentanoate + H+ + Thiamine diphosphate -> 3-Methyl-1-hydroxybutyl-TPP + CO2  (cytosol)
   Genes: WP_013243887.1

12. LPAMMBT, EC 1.2.4.4
   3-Methyl-1-hydroxybutyl-TPP + lipoamide <-> S-(3-Methylbutanoyl)-dihydrolipoamide + Thiamine diphosphate  (cytosol)
   Genes: WP_013243887.1

13. (S)-2-Aceto-2-hydroxybutanoate pyruvate-lyase (carboxylating), EC 2.2.1.6
   2-Oxobutanoate + Hydroxy ethyl Thiamin diphosphate <-> (S)-2-Aceto-2-hydroxybutanoate + Thiamine diphosphate  (cytosol)
   Genes: (BPP43_RS01985 or WP_013243151.1) and (BPP43_RS01980 or BPP43_RS07875)

14. pyruvatethiamin diphosphate acetaldehydetransferase, EC 2.2.1.6
   H+ + Pyruvate + Thiamine diphosphate -> CO2 + Hydroxy ethyl Thiamin diphosphate  (cytosol)
   Genes: (WP_013243151.1 or BPP43_RS01985) and (BPP43_RS01980 or BPP43_RS07875)

15. 2-Acetolactate pyruvate-lyase (carboxylating), EC 2.2.1.6
   (S)-2-Acetolactate + Thiamine diphosphate <-> Hydroxy ethyl Thiamin diphosphate + Pyruvate  (cytosol)
   Genes: (BPP43_RS07875 or BPP43_RS01980) and (WP_013243151.1 or BPP43_RS01985)

16. Valine dehydrogenase (NAD+), EC 1.4.1.23
   H2O + NAD+ + L-valine <-> 3-methyl-2-oxobutanoate + H+ + NADH + Ammonium  (cytosol)
   Genes: BPP43_RS06425

17. Dihydroxy-acid dehydratase (2,3-dihydroxy-3-methylpentanoate), EC 4.2.1.9
   (R)-2,3-Dihydroxy-3-methylpentanoate -> 3-methyl-2-oxopentanoate + H2O  (cytosol)
   Genes: BPP43_RS00460 or WP_013243464.1

18. ile-L[c]:nad[c]+ oxidoreductase(deaminating), EC 1.4.1.9
   H2O + L-isoleucine + NAD+ <-> 3-methyl-2-oxopentanoate + H+ + NADH + Ammonium  (cytosol)
   Genes: BPP43_RS06425

19. 2-oxoisovalerate dehydrogenase (acylating; 3-methyl-2-oxopentanoate), EC 1.2.1.25
   3-methyl-2-oxopentanoate + CoA + NAD+ -> 2-methylbutanoyl-CoA(4-) + CO2 + NADH  (cytosol)

20. (S)-2-methylbutanoyl-CoA:oxygen 2,3-oxidoreductase, EC 1.3.8.1
   2 2-methylbutanoyl-CoA(4-) + O2 -> 2 2-methylcrotonoyl-CoA(4-) + 2 H2O  (cytosol)
   Genes: BPP43_RS09255

21. 3 hydroxyisobutyrate dehydrogenase, EC 1.1.1.31
   3-hydroxy-2-methylpropanoate + NAD+ -> 2-methyl-3-oxopropanoate + H+ + NADH  (cytosol)
   Genes: BPP43_RS10910

22. (2R,3S)-3-methylmalate:NAD+ oxidoreductase
   D-erythro-3-Methylmalate + NAD+ -> 2-Oxobutanoate + CO2 + NADH  (cytosol)
   Genes: WP_015274008.1 or BPP43_RS02010

23. 3-isopropylmalate dehydrogenase (EC 1.1.1.85)
   3-Carboxy-2-hydroxy-4-methylpentanoate + NAD+ <-> 3-Carboxy-4-methyl-2-oxopentanoate + H+ + NADH  (cytosol)
   Genes: (BPP43_RS02010 or WP_015274008.1) or (WP_015274008.1 or BPP43_RS02010)

24. 2-Oxo-4-methyl-3-carboxypentanoate decarboxylation, EC 1.1.1.85
   3-Carboxy-4-methyl-2-oxopentanoate + H+ -> 4-methyl-2-oxopentanoate + CO2  (cytosol)
   Genes: BPP43_RS02010 or WP_015274008.1

25. 4-methyl-2-oxopentanoate:[dihydrolipoyllysine-residue (2-methylpropanoyl)transferase] lipoyllysine 2-oxidoreductase (decarboxyla... <Preview truncated at 128 characters>
   4-methyl-2-oxopentanoate + H+ + lipoamide -> S-(3-Methylbutanoyl)-dihydrolipoamide + CO2  (cytosol)
   Genes: WP_013243887.1

26. L-leucine:NAD+ oxidoreductase(deaminating), EC 1.4.1.9
   H2O + L-leucine + NAD+ <-> 4-methyl-2-oxopentanoate + H+ + NADH + Ammonium  (cytosol)
   Genes: BPP43_RS06425

27. 2-oxoisovalerate dehydrogenase (acylating; 4-methyl-2-oxopentaoate), EC 1.2.1.25
   4-methyl-2-oxopentanoate + CoA + NAD+ <-> CO2 + Isovaleryl-CoA + NADH  (cytosol)

28. 3-isopropylmalate dehydratase, EC 4.2.1.33
   3-Carboxy-2-hydroxy-4-methylpentanoate <-> 2-Isopropylmaleate + H2O  (cytosol)
   Genes: (BPP43_RS02005 or WP_014936083.1) or (WP_014936084.1 or BPP43_RS02000) or ((WP_014936084.1 or BPP43_RS02000) and (BPP43_RS02005 or WP_014936083.1))

29. 2-isopropylmalate hydratase, EC 4.2.1.33
   2-Isopropylmaleate + H2O <-> 3-Carboxy-3-hydroxy-4-methylpentanoate  (cytosol)
   Genes: (BPP43_RS02005 or WP_014936083.1) or (BPP43_RS02000 or WP_014936084.1) or ((BPP43_RS02005 or WP_014936083.1) and (BPP43_RS02000 or WP_014936084.1))

30. ketol-acid reductoisomerase (2,3-dihydroxy-3-methylbutanoate), EC 1.1.1.86
   (R)-2,3-Dihydroxy-3-methylbutanoate + NADP+ <-> (S)-2-Acetolactate + H+ + NADPH  (cytosol)
   Genes: (WP_015274006.1 or BPP43_RS01990) or (WP_015274006.1 or BPP43_RS01990)

31. (S)-2-Acetolactate isomerase, EC 5.4.99.3, 1.1.1.86
   (S)-2-Acetolactate <-> 2-Oxo-3-hydroxyisovalerate  (cytosol)
   Genes: BPP43_RS01990 or WP_015274006.1

32. ketol-acid reductoisomerase (2,3-dihydroxy-3-methylbutanoate), EC 1.1.1.86
   (R)-2,3-Dihydroxy-3-methylbutanoate + NADP+ <-> 2-Oxo-3-hydroxyisovalerate + H+ + NADPH  (cytosol)
   Genes: (WP_015274006.1 or BPP43_RS01990) or (BPP43_RS01990 or WP_015274006.1)

33. 2-Methylacetyl-CoA thiolase, EC 2.3.1.16
   2-methylacetoacetyl-CoA(4-) + CoA -> Acetyl-CoA + Propanoyl-CoA  (cytosol)
   Genes: BPP43_RS11235

34. (2R,3S)-2-methylmalyl-CoA hydro-lyase (2-methylfumaryl-CoA-forming)
   L-erythro-3-Methylmalyl-CoA <-> H2O + H+ + Mesaconyl-CoA  (cytosol)
   Genes: WP_013243661.1

Subsystem: Valine, leucine, and isoleucine metabolism